# Lysophospholipid acyltransferase 5 (gene LPCAT3, UniProt Q6P1A2, HMDBP07287, locus 12p13); also called 1-acylglycerophosphocholine O-acyltransferase, 1-acylglycerophosphoserine O-acyltransferase, LPCAT, LPLAT 5, LPSAT, Lyso-PC acyltransferase, Lyso-PC acyltransferase 3, Lyso-PS acyltransferase, Lysophosphatidylcholine acyltransferase, Lysophosphatidylcholine acyltransferase 3, Lysophosphatidylserine acyltransferase, Membrane-bound O-acyltransferase domain-containing protein 5, O-acyltransferase domain-containing protein 5 (part 4 of 10)

Organism: Homo sapiens

## Associated metabolites
PC(18:3(6Z,9Z,12Z)/PGD2); PC(18:3(6Z,9Z,12Z)/PGE1); PC(18:3(6Z,9Z,12Z)/PGE2); PC(18:3(6Z,9Z,12Z)/PGF1alpha); PC(18:3(6Z,9Z,12Z)/PGF2alpha); PC(18:3(6Z,9Z,12Z)/PGJ2); PC(18:3(6Z,9Z,12Z)/TXB2); PC(18:3(9,11,15)-OH(13)/14:0); PC(18:3(9,11,15)-OH(13)/14:1(9Z)); PC(18:3(9,11,15)-OH(13)/15:0); PC(18:3(9,11,15)-OH(13)/16:0); PC(18:3(9,11,15)-OH(13)/16:1(9Z)); PC(18:3(9,11,15)-OH(13)/17:0); PC(18:3(9,11,15)-OH(13)/18:0); PC(18:3(9,11,15)-OH(13)/18:1(11Z)); PC(18:3(9,11,15)-OH(13)/18:1(9Z)); PC(18:3(9,11,15)-OH(13)/18:2(9Z,12Z)); PC(18:3(9,11,15)-OH(13)/18:3(6Z,9Z,12Z)); PC(18:3(9,11,15)-OH(13)/18:3(9Z,12Z,15Z)); PC(18:3(9,11,15)-OH(13)/18:4(6Z,9Z,12Z,15Z)); PC(18:3(9,11,15)-OH(13)/20:0); PC(18:3(9,11,15)-OH(13)/20:1(11Z)); PC(18:3(9,11,15)-OH(13)/20:2(11Z,14Z)); PC(18:3(9,11,15)-OH(13)/20:3(5Z,8Z,11Z)); PC(18:3(9,11,15)-OH(13)/20:3(8Z,11Z,14Z)); PC(18:3(9,11,15)-OH(13)/20:4(5Z,8Z,11Z,14Z)); PC(18:3(9,11,15)-OH(13)/20:4(8Z,11Z,14Z,17Z)); PC(18:3(9,11,15)-OH(13)/20:5(5Z,8Z,11Z,14Z,17Z)); PC(18:3(9,11,15)-OH(13)/22:0); PC(18:3(9,11,15)-OH(13)/22:1(13Z)); PC(18:3(9,11,15)-OH(13)/22:2(13Z,16Z)); PC(18:3(9,11,15)-OH(13)/22:3(10Z,13Z,16Z)); PC(18:3(9,11,15)-OH(13)/22:4(7Z,10Z,13Z,16Z)); PC(18:3(9,11,15)-OH(13)/22:5(4Z,7Z,10Z,13Z,16Z)); PC(18:3(9,11,15)-OH(13)/22:5(7Z,10Z,13Z,16Z,19Z)); PC(18:3(9,11,15)-OH(13)/22:6(4Z,7Z,10Z,13Z,16Z,19Z)); PC(18:3(9,11,15)-OH(13)/24:0); PC(18:3(9,11,15)-OH(13)/24:1(15Z)); PC(18:3(9,11,15)-OH(13)/2:0); PC(18:3(9,11,15)-OH(13)/DiMe(11,3)); PC(18:3(9,11,15)-OH(13)/DiMe(11,5)); PC(18:3(9,11,15)-OH(13)/DiMe(13,5)); PC(18:3(9,11,15)-OH(13)/DiMe(9,3)); PC(18:3(9,11,15)-OH(13)/DiMe(9,5)); PC(18:3(9,11,15)-OH(13)/P-16:0); PC(18:3(9,11,15)-OH(13)/P-18:0); PC(18:3(9,11,15)-OH(13)/P-18:1(11Z)); PC(18:3(9,11,15)-OH(13)/P-18:1(9Z)); PC(18:3(9Z,12Z,15Z)/18:1(12Z)-2OH(9,10)); PC(18:3(9Z,12Z,15Z)/18:1(12Z)-O(9S,10R)); PC(18:3(9Z,12Z,15Z)/18:1(9Z)-O(12,13)); PC(18:3(9Z,12Z,15Z)/18:2(10E,12Z)+=O(9)); PC(18:3(9Z,12Z,15Z)/18:2(9Z,11E)+=O(13)); PC(18:3(9Z,12Z,15Z)/18:3(10,12,15)-OH(9)); PC(18:3(9Z,12Z,15Z)/18:3(9,11,15)-OH(13)); PC(18:3(9Z,12Z,15Z)/19:0); PC(18:3(9Z,12Z,15Z)/19:1(9Z)); PC(18:3(9Z,12Z,15Z)/20:3(5Z,11Z,14Z)-O(8,9)); PC(18:3(9Z,12Z,15Z)/20:3(5Z,8Z,11Z)-O(14R,15S)); PC(18:3(9Z,12Z,15Z)/20:3(5Z,8Z,14Z)-O(11S,12R)); PC(18:3(9Z,12Z,15Z)/20:3(6,8,11)-OH(5)); PC(18:3(9Z,12Z,15Z)/20:3(8Z,11Z,14Z)-2OH(5,6)); PC(18:3(9Z,12Z,15Z)/20:3(8Z,11Z,14Z)-O(5,6)); PC(18:3(9Z,12Z,15Z)/20:4(5E,8Z,12Z,14Z)-OH(11R)); PC(18:3(9Z,12Z,15Z)/20:4(5Z,7E,11Z,14Z)-OH(9)); PC(18:3(9Z,12Z,15Z)/20:4(5Z,8Z,10E,14Z)-OH(12S)); PC(18:3(9Z,12Z,15Z)/20:4(5Z,8Z,11Z,13E)+=O(15)); PC(18:3(9Z,12Z,15Z)/20:4(5Z,8Z,11Z,13E)-OH(15S)); PC(18:3(9Z,12Z,15Z)/20:4(5Z,8Z,11Z,14Z)-OH(16R)); PC(18:3(9Z,12Z,15Z)/20:4(5Z,8Z,11Z,14Z)-OH(17)); PC(18:3(9Z,12Z,15Z)/20:4(5Z,8Z,11Z,14Z)-OH(18R)); PC(18:3(9Z,12Z,15Z)/20:4(5Z,8Z,11Z,14Z)-OH(19S)); PC(18:3(9Z,12Z,15Z)/20:4(5Z,8Z,11Z,14Z)-OH(20)); PC(18:3(9Z,12Z,15Z)/20:4(6E,8Z,11Z,13E)-2OH(5S,15S)); PC(18:3(9Z,12Z,15Z)/20:4(6E,8Z,11Z,14Z)+=O(5)); PC(18:3(9Z,12Z,15Z)/20:4(6E,8Z,11Z,14Z)-OH(5S)); PC(18:3(9Z,12Z,15Z)/20:4(6Z,8E,10E,14Z)-2OH(5S,12R)); PC(18:3(9Z,12Z,15Z)/20:4(7E,9E,11Z,13E)-3OH(5S,6R,15S)); PC(18:3(9Z,12Z,15Z)/20:4(8Z,11Z,14Z,17Z)-2OH(5S,6R)); PC(18:3(9Z,12Z,15Z)/20:5(5Z,8Z,10E,14Z,17Z)-OH(12)); PC(18:3(9Z,12Z,15Z)/20:5(5Z,8Z,11Z,14Z,16E)-OH(18)); PC(18:3(9Z,12Z,15Z)/20:5(5Z,8Z,11Z,14Z,16E)-OH(18R)); PC(18:3(9Z,12Z,15Z)/20:5(6E,8Z,11Z,14Z,17Z)-OH(5)); PC(18:3(9Z,12Z,15Z)/20:5(7Z,9Z,11E,13E,17Z)-3OH(5,6,15)); PC(18:3(9Z,12Z,15Z)/22:5(4Z,7Z,10Z,13Z,19Z)-O(16,17)); PC(18:3(9Z,12Z,15Z)/22:6(4Z,7Z,10Z,12E,16Z,19Z)-OH(14)); PC(18:3(9Z,12Z,15Z)/22:6(4Z,7Z,10Z,13E,15E,19Z)-OH(17)); PC(18:3(9Z,12Z,15Z)/22:6(4Z,7Z,11E,13Z,15E,19Z)-2OH(10S,17)); PC(18:3(9Z,12Z,15Z)/22:6(4Z,8Z,10Z,13Z,16Z,19Z)-OH(7)); PC(18:3(9Z,12Z,15Z)/22:6(5Z,7Z,10Z,13Z,16Z,19Z)-OH(4)); PC(18:3(9Z,12Z,15Z)/22:6(5Z,8E,10Z,13Z,15E,19Z)-2OH(7S, 17S)); PC(18:3(9Z,12Z,15Z)/5-iso PGF2VI); PC(18:3(9Z,12Z,15Z)/6 keto-PGF1alpha); PC(18:3(9Z,12Z,15Z)/LTE4); PC(18:3(9Z,12Z,15Z)/PGD1); PC(18:3(9Z,12Z,15Z)/PGD2); PC(18:3(9Z,12Z,15Z)/PGE1); PC(18:3(9Z,12Z,15Z)/PGE2); PC(18:3(9Z,12Z,15Z)/PGF1alpha); PC(18:3(9Z,12Z,15Z)/PGF2alpha); PC(18:3(9Z,12Z,15Z)/PGJ2); PC(18:3(9Z,12Z,15Z)/TXB2); PC(18:4(6Z,9Z,12Z,15Z)/18:1(12Z)-2OH(9,10)); PC(18:4(6Z,9Z,12Z,15Z)/18:1(12Z)-O(9S,10R)); PC(18:4(6Z,9Z,12Z,15Z)/18:1(9Z)-O(12,13)); PC(18:4(6Z,9Z,12Z,15Z)/18:2(10E,12Z)+=O(9)); PC(18:4(6Z,9Z,12Z,15Z)/18:2(9Z,11E)+=O(13)); PC(18:4(6Z,9Z,12Z,15Z)/18:3(10,12,15)-OH(9)); PC(18:4(6Z,9Z,12Z,15Z)/18:3(9,11,15)-OH(13)); PC(18:4(6Z,9Z,12Z,15Z)/20:3(5Z,11Z,14Z)-O(8,9)); PC(18:4(6Z,9Z,12Z,15Z)/20:3(5Z,8Z,11Z)-O(14R,15S)); PC(18:4(6Z,9Z,12Z,15Z)/20:3(5Z,8Z,14Z)-O(11S,12R)); PC(18:4(6Z,9Z,12Z,15Z)/20:3(6,8,11)-OH(5)); PC(18:4(6Z,9Z,12Z,15Z)/20:3(8Z,11Z,14Z)-2OH(5,6)); PC(18:4(6Z,9Z,12Z,15Z)/20:3(8Z,11Z,14Z)-O(5,6)); PC(18:4(6Z,9Z,12Z,15Z)/20:4(5E,8Z,12Z,14Z)-OH(11R)); PC(18:4(6Z,9Z,12Z,15Z)/20:4(5Z,7E,11Z,14Z)-OH(9)); PC(18:4(6Z,9Z,12Z,15Z)/20:4(5Z,8Z,10E,14Z)-OH(12S)); PC(18:4(6Z,9Z,12Z,15Z)/20:4(5Z,8Z,11Z,13E)+=O(15)); PC(18:4(6Z,9Z,12Z,15Z)/20:4(5Z,8Z,11Z,13E)-OH(15S)); PC(18:4(6Z,9Z,12Z,15Z)/20:4(5Z,8Z,11Z,14Z)-OH(16R)); PC(18:4(6Z,9Z,12Z,15Z)/20:4(5Z,8Z,11Z,14Z)-OH(17)); PC(18:4(6Z,9Z,12Z,15Z)/20:4(5Z,8Z,11Z,14Z)-OH(18R)); PC(18:4(6Z,9Z,12Z,15Z)/20:4(5Z,8Z,11Z,14Z)-OH(19S)); PC(18:4(6Z,9Z,12Z,15Z)/20:4(5Z,8Z,11Z,14Z)-OH(20)); PC(18:4(6Z,9Z,12Z,15Z)/20:4(6E,8Z,11Z,13E)-2OH(5S,15S)); PC(18:4(6Z,9Z,12Z,15Z)/20:4(6E,8Z,11Z,14Z)+=O(5)); PC(18:4(6Z,9Z,12Z,15Z)/20:4(6E,8Z,11Z,14Z)-OH(5S)); PC(18:4(6Z,9Z,12Z,15Z)/20:4(6Z,8E,10E,14Z)-2OH(5S,12R)); PC(18:4(6Z,9Z,12Z,15Z)/20:4(7E,9E,11Z,13E)-3OH(5S,6R,15S)); PC(18:4(6Z,9Z,12Z,15Z)/20:4(8Z,11Z,14Z,17Z)-2OH(5S,6R)); PC(18:4(6Z,9Z,12Z,15Z)/20:5(5Z,8Z,10E,14Z,17Z)-OH(12)); PC(18:4(6Z,9Z,12Z,15Z)/20:5(5Z,8Z,11Z,14Z,16E)-OH(18)); PC(18:4(6Z,9Z,12Z,15Z)/20:5(5Z,8Z,11Z,14Z,16E)-OH(18R)); PC(18:4(6Z,9Z,12Z,15Z)/20:5(6E,8Z,11Z,14Z,17Z)-OH(5)); PC(18:4(6Z,9Z,12Z,15Z)/20:5(7Z,9Z,11E,13E,17Z)-3OH(5,6,15)); PC(18:4(6Z,9Z,12Z,15Z)/22:5(4Z,7Z,10Z,13Z,19Z)-O(16,17)); PC(18:4(6Z,9Z,12Z,15Z)/22:6(4Z,7Z,10Z,12E,16Z,19Z)-OH(14)); PC(18:4(6Z,9Z,12Z,15Z)/22:6(4Z,7Z,10Z,13E,15E,19Z)-OH(17)); PC(18:4(6Z,9Z,12Z,15Z)/22:6(4Z,7Z,11E,13Z,15E,19Z)-2OH(10S,17)); PC(18:4(6Z,9Z,12Z,15Z)/22:6(4Z,8Z,10Z,13Z,16Z,19Z)-OH(7)); PC(18:4(6Z,9Z,12Z,15Z)/22:6(5Z,7Z,10Z,13Z,16Z,19Z)-OH(4)); PC(18:4(6Z,9Z,12Z,15Z)/22:6(5Z,8E,10Z,13Z,15E,19Z)-2OH(7S, 17S)); PC(18:4(6Z,9Z,12Z,15Z)/5-iso PGF2VI); PC(18:4(6Z,9Z,12Z,15Z)/6 keto-PGF1alpha); PC(18:4(6Z,9Z,12Z,15Z)/LTE4); PC(18:4(6Z,9Z,12Z,15Z)/PGD1); PC(18:4(6Z,9Z,12Z,15Z)/PGD2); PC(18:4(6Z,9Z,12Z,15Z)/PGE1); PC(18:4(6Z,9Z,12Z,15Z)/PGE2); PC(18:4(6Z,9Z,12Z,15Z)/PGF1alpha); PC(18:4(6Z,9Z,12Z,15Z)/PGF2alpha); PC(18:4(6Z,9Z,12Z,15Z)/PGJ2); PC(18:4(6Z,9Z,12Z,15Z)/TXB2); PC(20:0/18:1(12Z)-2OH(9,10)); PC(20:0/18:1(12Z)-O(9S,10R)); PC(20:0/18:1(9Z)-O(12,13)); PC(20:0/18:2(10E,12Z)+=O(9)); PC(20:0/18:2(9Z,11E)+=O(13)); PC(20:0/18:3(10,12,15)-OH(9)); PC(20:0/18:3(9,11,15)-OH(13)); PC(20:0/20:3(5Z,11Z,14Z)-O(8,9)); PC(20:0/20:3(5Z,8Z,11Z)-O(14R,15S)); PC(20:0/20:3(5Z,8Z,14Z)-O(11S,12R)); PC(20:0/20:3(6,8,11)-OH(5)); PC(20:0/20:3(8Z,11Z,14Z)-2OH(5,6)); PC(20:0/20:3(8Z,11Z,14Z)-O(5,6)); PC(20:0/20:4(5E,8Z,12Z,14Z)-OH(11R)); PC(20:0/20:4(5Z,7E,11Z,14Z)-OH(9)); PC(20:0/20:4(5Z,8Z,10E,14Z)-OH(12S)); PC(20:0/20:4(5Z,8Z,11Z,13E)+=O(15)); PC(20:0/20:4(5Z,8Z,11Z,13E)-OH(15S)); PC(20:0/20:4(5Z,8Z,11Z,14Z)-OH(16R)); PC(20:0/20:4(5Z,8Z,11Z,14Z)-OH(17)); PC(20:0/20:4(5Z,8Z,11Z,14Z)-OH(18R)); PC(20:0/20:4(5Z,8Z,11Z,14Z)-OH(19S)); PC(20:0/20:4(5Z,8Z,11Z,14Z)-OH(20)); PC(20:0/20:4(6E,8Z,11Z,13E)-2OH(5S,15S)); PC(20:0/20:4(6E,8Z,11Z,14Z)+=O(5)); PC(20:0/20:4(6E,8Z,11Z,14Z)-OH(5S)); PC(20:0/20:4(6Z,8E,10E,14Z)-2OH(5S,12R)); PC(20:0/20:4(7E,9E,11Z,13E)-3OH(5S,6R,15S)); PC(20:0/20:4(8Z,11Z,14Z,17Z)-2OH(5S,6R)); PC(20:0/20:5(5Z,8Z,10E,14Z,17Z)-OH(12)); PC(20:0/20:5(5Z,8Z,11Z,14Z,16E)-OH(18)); PC(20:0/20:5(5Z,8Z,11Z,14Z,16E)-OH(18R)); PC(20:0/20:5(6E,8Z,11Z,14Z,17Z)-OH(5)); PC(20:0/20:5(7Z,9Z,11E,13E,17Z)-3OH(5,6,15)); PC(20:0/22:5(4Z,7Z,10Z,13Z,19Z)-O(16,17)); PC(20:0/22:6(4Z,7Z,10Z,12E,16Z,19Z)-OH(14)); PC(20:0/22:6(4Z,7Z,10Z,13E,15E,19Z)-OH(17)); PC(20:0/22:6(4Z,7Z,11E,13Z,15E,19Z)-2OH(10S,17)); PC(20:0/22:6(4Z,8Z,10Z,13Z,16Z,19Z)-OH(7)); PC(20:0/22:6(5Z,7Z,10Z,13Z,16Z,19Z)-OH(4)); PC(20:0/22:6(5Z,8E,10Z,13Z,15E,19Z)-2OH(7S, 17S)); PC(20:0/5-iso PGF2VI); PC(20:0/6 keto-PGF1alpha); PC(20:0/LTE4); PC(20:0/PGD1); PC(20:0/PGD2); PC(20:0/PGE1); PC(20:0/PGE2); PC(20:0/PGF1alpha); PC(20:0/PGF2alpha); PC(20:0/PGJ2); PC(20:0/TXB2); PC(20:1(11Z)/18:1(12Z)-2OH(9,10)); PC(20:1(11Z)/18:1(12Z)-O(9S,10R)); PC(20:1(11Z)/18:1(9Z)-O(12,13)); PC(20:1(11Z)/18:2(10E,12Z)+=O(9)); PC(20:1(11Z)/18:2(9Z,11E)+=O(13)); PC(20:1(11Z)/18:3(10,12,15)-OH(9)); PC(20:1(11Z)/18:3(9,11,15)-OH(13)); PC(20:1(11Z)/20:3(5Z,11Z,14Z)-O(8,9)); PC(20:1(11Z)/20:3(5Z,8Z,11Z)-O(14R,15S)); PC(20:1(11Z)/20:3(5Z,8Z,14Z)-O(11S,12R)); PC(20:1(11Z)/20:3(6,8,11)-OH(5)); PC(20:1(11Z)/20:3(8Z,11Z,14Z)-2OH(5,6)); PC(20:1(11Z)/20:3(8Z,11Z,14Z)-O(5,6)); PC(20:1(11Z)/20:4(5E,8Z,12Z,14Z)-OH(11R)); PC(20:1(11Z)/20:4(5Z,7E,11Z,14Z)-OH(9)); PC(20:1(11Z)/20:4(5Z,8Z,10E,14Z)-OH(12S)); PC(20:1(11Z)/20:4(5Z,8Z,11Z,13E)+=O(15)); PC(20:1(11Z)/20:4(5Z,8Z,11Z,13E)-OH(15S)); PC(20:1(11Z)/20:4(5Z,8Z,11Z,14Z)-OH(16R)); PC(20:1(11Z)/20:4(5Z,8Z,11Z,14Z)-OH(17)); PC(20:1(11Z)/20:4(5Z,8Z,11Z,14Z)-OH(18R)); PC(20:1(11Z)/20:4(5Z,8Z,11Z,14Z)-OH(19S)); PC(20:1(11Z)/20:4(5Z,8Z,11Z,14Z)-OH(20)); PC(20:1(11Z)/20:4(6E,8Z,11Z,13E)-2OH(5S,15S)); PC(20:1(11Z)/20:4(6E,8Z,11Z,14Z)+=O(5)); PC(20:1(11Z)/20:4(6E,8Z,11Z,14Z)-OH(5S)); PC(20:1(11Z)/20:4(6Z,8E,10E,14Z)-2OH(5S,12R)); PC(20:1(11Z)/20:4(7E,9E,11Z,13E)-3OH(5S,6R,15S)); PC(20:1(11Z)/20:4(8Z,11Z,14Z,17Z)-2OH(5S,6R)); PC(20:1(11Z)/20:5(5Z,8Z,10E,14Z,17Z)-OH(12)); PC(20:1(11Z)/20:5(5Z,8Z,11Z,14Z,16E)-OH(18)); PC(20:1(11Z)/20:5(5Z,8Z,11Z,14Z,16E)-OH(18R)); PC(20:1(11Z)/20:5(6E,8Z,11Z,14Z,17Z)-OH(5)); PC(20:1(11Z)/20:5(7Z,9Z,11E,13E,17Z)-3OH(5,6,15)); PC(20:1(11Z)/22:5(4Z,7Z,10Z,13Z,19Z)-O(16,17)); PC(20:1(11Z)/22:6(4Z,7Z,10Z,12E,16Z,19Z)-OH(14)); PC(20:1(11Z)/22:6(4Z,7Z,10Z,13E,15E,19Z)-OH(17)); PC(20:1(11Z)/22:6(4Z,7Z,11E,13Z,15E,19Z)-2OH(10S,17)); PC(20:1(11Z)/22:6(4Z,8Z,10Z,13Z,16Z,19Z)-OH(7)); PC(20:1(11Z)/22:6(5Z,7Z,10Z,13Z,16Z,19Z)-OH(4)); PC(20:1(11Z)/22:6(5Z,8E,10Z,13Z,15E,19Z)-2OH(7S, 17S)); PC(20:1(11Z)/5-iso PGF2VI); PC(20:1(11Z)/6 keto-PGF1alpha); PC(20:1(11Z)/LTE4); PC(20:1(11Z)/PGD1); PC(20:1(11Z)/PGD2); PC(20:1(11Z)/PGE1); PC(20:1(11Z)/PGE2); PC(20:1(11Z)/PGF1alpha); PC(20:1(11Z)/PGF2alpha); PC(20:1(11Z)/PGJ2); PC(20:1(11Z)/TXB2); PC(20:2(11Z,14Z)/18:1(12Z)-2OH(9,10)); PC(20:2(11Z,14Z)/18:1(12Z)-O(9S,10R)); PC(20:2(11Z,14Z)/18:1(9Z)-O(12,13)); PC(20:2(11Z,14Z)/18:2(10E,12Z)+=O(9)); PC(20:2(11Z,14Z)/18:2(9Z,11E)+=O(13)); PC(20:2(11Z,14Z)/18:3(10,12,15)-OH(9)); PC(20:2(11Z,14Z)/18:3(9,11,15)-OH(13)); PC(20:2(11Z,14Z)/20:3(5Z,11Z,14Z)-O(8,9)); PC(20:2(11Z,14Z)/20:3(5Z,8Z,11Z)-O(14R,15S)); PC(20:2(11Z,14Z)/20:3(5Z,8Z,14Z)-O(11S,12R)); PC(20:2(11Z,14Z)/20:3(6,8,11)-OH(5)); PC(20:2(11Z,14Z)/20:3(8Z,11Z,14Z)-2OH(5,6)); PC(20:2(11Z,14Z)/20:3(8Z,11Z,14Z)-O(5,6)); PC(20:2(11Z,14Z)/20:4(5E,8Z,12Z,14Z)-OH(11R)); PC(20:2(11Z,14Z)/20:4(5Z,7E,11Z,14Z)-OH(9)); PC(20:2(11Z,14Z)/20:4(5Z,8Z,10E,14Z)-OH(12S)); PC(20:2(11Z,14Z)/20:4(5Z,8Z,11Z,13E)+=O(15)); PC(20:2(11Z,14Z)/20:4(5Z,8Z,11Z,13E)-OH(15S)); PC(20:2(11Z,14Z)/20:4(5Z,8Z,11Z,14Z)-OH(16R)); PC(20:2(11Z,14Z)/20:4(5Z,8Z,11Z,14Z)-OH(17)); PC(20:2(11Z,14Z)/20:4(5Z,8Z,11Z,14Z)-OH(18R)); PC(20:2(11Z,14Z)/20:4(5Z,8Z,11Z,14Z)-OH(19S)); PC(20:2(11Z,14Z)/20:4(5Z,8Z,11Z,14Z)-OH(20)); PC(20:2(11Z,14Z)/20:4(6E,8Z,11Z,13E)-2OH(5S,15S)); PC(20:2(11Z,14Z)/20:4(6E,8Z,11Z,14Z)+=O(5)); PC(20:2(11Z,14Z)/20:4(6E,8Z,11Z,14Z)-OH(5S)); PC(20:2(11Z,14Z)/20:4(6Z,8E,10E,14Z)-2OH(5S,12R)); PC(20:2(11Z,14Z)/20:4(7E,9E,11Z,13E)-3OH(5S,6R,15S)); PC(20:2(11Z,14Z)/20:4(8Z,11Z,14Z,17Z)-2OH(5S,6R)); PC(20:2(11Z,14Z)/20:5(5Z,8Z,10E,14Z,17Z)-OH(12)); PC(20:2(11Z,14Z)/20:5(5Z,8Z,11Z,14Z,16E)-OH(18)); PC(20:2(11Z,14Z)/20:5(5Z,8Z,11Z,14Z,16E)-OH(18R)); PC(20:2(11Z,14Z)/20:5(6E,8Z,11Z,14Z,17Z)-OH(5)); PC(20:2(11Z,14Z)/20:5(7Z,9Z,11E,13E,17Z)-3OH(5,6,15)); PC(20:2(11Z,14Z)/22:5(4Z,7Z,10Z,13Z,19Z)-O(16,17)); PC(20:2(11Z,14Z)/22:6(4Z,7Z,10Z,12E,16Z,19Z)-OH(14)); PC(20:2(11Z,14Z)/22:6(4Z,7Z,10Z,13E,15E,19Z)-OH(17)); PC(20:2(11Z,14Z)/22:6(4Z,7Z,11E,13Z,15E,19Z)-2OH(10S,17)); PC(20:2(11Z,14Z)/22:6(4Z,8Z,10Z,13Z,16Z,19Z)-OH(7)); PC(20:2(11Z,14Z)/22:6(5Z,7Z,10Z,13Z,16Z,19Z)-OH(4)); PC(20:2(11Z,14Z)/22:6(5Z,8E,10Z,13Z,15E,19Z)-2OH(7S, 17S)); PC(20:2(11Z,14Z)/5-iso PGF2VI); PC(20:2(11Z,14Z)/6 keto-PGF1alpha); PC(20:2(11Z,14Z)/LTE4); PC(20:2(11Z,14Z)/PGD1); PC(20:2(11Z,14Z)/PGD2); PC(20:2(11Z,14Z)/PGE1); PC(20:2(11Z,14Z)/PGE2); PC(20:2(11Z,14Z)/PGF1alpha); PC(20:2(11Z,14Z)/PGF2alpha); PC(20:2(11Z,14Z)/PGJ2); PC(20:2(11Z,14Z)/TXB2); PC(20:3(5Z,11Z,14Z)-O(8,9)/14:0); PC(20:3(5Z,11Z,14Z)-O(8,9)/14:1(9Z)); PC(20:3(5Z,11Z,14Z)-O(8,9)/15:0); PC(20:3(5Z,11Z,14Z)-O(8,9)/16:0); PC(20:3(5Z,11Z,14Z)-O(8,9)/16:1(9Z)); PC(20:3(5Z,11Z,14Z)-O(8,9)/17:0); PC(20:3(5Z,11Z,14Z)-O(8,9)/18:0); PC(20:3(5Z,11Z,14Z)-O(8,9)/18:1(11Z)); PC(20:3(5Z,11Z,14Z)-O(8,9)/18:1(9Z)); PC(20:3(5Z,11Z,14Z)-O(8,9)/18:2(9Z,12Z)); PC(20:3(5Z,11Z,14Z)-O(8,9)/18:3(6Z,9Z,12Z)); PC(20:3(5Z,11Z,14Z)-O(8,9)/18:3(9Z,12Z,15Z)); PC(20:3(5Z,11Z,14Z)-O(8,9)/18:4(6Z,9Z,12Z,15Z)); PC(20:3(5Z,11Z,14Z)-O(8,9)/20:0); PC(20:3(5Z,11Z,14Z)-O(8,9)/20:1(11Z)); PC(20:3(5Z,11Z,14Z)-O(8,9)/20:2(11Z,14Z)); PC(20:3(5Z,11Z,14Z)-O(8,9)/20:3(8Z,11Z,14Z)); PC(20:3(5Z,11Z,14Z)-O(8,9)/20:4(5Z,8Z,11Z,14Z)); PC(20:3(5Z,11Z,14Z)-O(8,9)/20:4(8Z,11Z,14Z,17Z)); PC(20:3(5Z,11Z,14Z)-O(8,9)/20:5(5Z,8Z,11Z,14Z,17Z)); PC(20:3(5Z,11Z,14Z)-O(8,9)/22:0); PC(20:3(5Z,11Z,14Z)-O(8,9)/22:1(13Z)); PC(20:3(5Z,11Z,14Z)-O(8,9)/22:2(13Z,16Z)); PC(20:3(5Z,11Z,14Z)-O(8,9)/22:3(10Z,13Z,16Z)); PC(20:3(5Z,11Z,14Z)-O(8,9)/22:4(7Z,10Z,13Z,16Z)); PC(20:3(5Z,11Z,14Z)-O(8,9)/22:5(4Z,7Z,10Z,13Z,16Z)); PC(20:3(5Z,11Z,14Z)-O(8,9)/22:5(7Z,10Z,13Z,16Z,19Z)); PC(20:3(5Z,11Z,14Z)-O(8,9)/22:6(4Z,7Z,10Z,13Z,16Z,19Z)); PC(20:3(5Z,11Z,14Z)-O(8,9)/24:0); PC(20:3(5Z,11Z,14Z)-O(8,9)/24:1(15Z)); PC(20:3(5Z,11Z,14Z)-O(8,9)/2:0); PC(20:3(5Z,11Z,14Z)-O(8,9)/DiMe(11,3)); PC(20:3(5Z,11Z,14Z)-O(8,9)/DiMe(11,5)); PC(20:3(5Z,11Z,14Z)-O(8,9)/DiMe(13,5)); PC(20:3(5Z,11Z,14Z)-O(8,9)/DiMe(9,3)); PC(20:3(5Z,11Z,14Z)-O(8,9)/DiMe(9,5)); PC(20:3(5Z,11Z,14Z)-O(8,9)/P-16:0); PC(20:3(5Z,11Z,14Z)-O(8,9)/P-18:0); PC(20:3(5Z,11Z,14Z)-O(8,9)/P-18:1(11Z)); PC(20:3(5Z,11Z,14Z)-O(8,9)/P-18:1(9Z)); PC(20:3(5Z,8Z,11Z)-O(14R,15S)/14:0); PC(20:3(5Z,8Z,11Z)-O(14R,15S)/14:1(9Z)); PC(20:3(5Z,8Z,11Z)-O(14R,15S)/15:0); PC(20:3(5Z,8Z,11Z)-O(14R,15S)/16:0); PC(20:3(5Z,8Z,11Z)-O(14R,15S)/16:1(9Z)); PC(20:3(5Z,8Z,11Z)-O(14R,15S)/17:0); PC(20:3(5Z,8Z,11Z)-O(14R,15S)/18:0); PC(20:3(5Z,8Z,11Z)-O(14R,15S)/18:1(11Z)); PC(20:3(5Z,8Z,11Z)-O(14R,15S)/18:1(9Z)); PC(20:3(5Z,8Z,11Z)-O(14R,15S)/18:2(9Z,12Z)); PC(20:3(5Z,8Z,11Z)-O(14R,15S)/18:3(6Z,9Z,12Z)); PC(20:3(5Z,8Z,11Z)-O(14R,15S)/18:3(9Z,12Z,15Z)); PC(20:3(5Z,8Z,11Z)-O(14R,15S)/18:4(6Z,9Z,12Z,15Z)); PC(20:3(5Z,8Z,11Z)-O(14R,15S)/20:0); PC(20:3(5Z,8Z,11Z)-O(14R,15S)/20:1(11Z)); PC(20:3(5Z,8Z,11Z)-O(14R,15S)/20:2(11Z,14Z)); PC(20:3(5Z,8Z,11Z)-O(14R,15S)/20:3(5Z,8Z,11Z)); PC(20:3(5Z,8Z,11Z)-O(14R,15S)/20:3(8Z,11Z,14Z)); PC(20:3(5Z,8Z,11Z)-O(14R,15S)/20:4(5Z,8Z,11Z,14Z)); PC(20:3(5Z,8Z,11Z)-O(14R,15S)/20:4(8Z,11Z,14Z,17Z)); PC(20:3(5Z,8Z,11Z)-O(14R,15S)/20:5(5Z,8Z,11Z,14Z,17Z)); PC(20:3(5Z,8Z,11Z)-O(14R,15S)/22:0); PC(20:3(5Z,8Z,11Z)-O(14R,15S)/22:1(13Z)); PC(20:3(5Z,8Z,11Z)-O(14R,15S)/22:2(13Z,16Z)); PC(20:3(5Z,8Z,11Z)-O(14R,15S)/22:3(10Z,13Z,16Z)); PC(20:3(5Z,8Z,11Z)-O(14R,15S)/22:4(7Z,10Z,13Z,16Z)); PC(20:3(5Z,8Z,11Z)-O(14R,15S)/22:5(4Z,7Z,10Z,13Z,16Z)); PC(20:3(5Z,8Z,11Z)-O(14R,15S)/22:5(7Z,10Z,13Z,16Z,19Z)); PC(20:3(5Z,8Z,11Z)-O(14R,15S)/22:6(4Z,7Z,10Z,13Z,16Z,19Z)); PC(20:3(5Z,8Z,11Z)-O(14R,15S)/24:0); PC(20:3(5Z,8Z,11Z)-O(14R,15S)/24:1(15Z)); PC(20:3(5Z,8Z,11Z)-O(14R,15S)/2:0); PC(20:3(5Z,8Z,11Z)-O(14R,15S)/DiMe(11,3)); PC(20:3(5Z,8Z,11Z)-O(14R,15S)/DiMe(11,5)); PC(20:3(5Z,8Z,11Z)-O(14R,15S)/DiMe(13,5)); PC(20:3(5Z,8Z,11Z)-O(14R,15S)/DiMe(9,3)); PC(20:3(5Z,8Z,11Z)-O(14R,15S)/DiMe(9,5)); PC(20:3(5Z,8Z,11Z)-O(14R,15S)/P-16:0); PC(20:3(5Z,8Z,11Z)-O(14R,15S)/P-18:0); PC(20:3(5Z,8Z,11Z)-O(14R,15S)/P-18:1(11Z)); PC(20:3(5Z,8Z,11Z)-O(14R,15S)/P-18:1(9Z)); PC(20:3(5Z,8Z,11Z)/18:1(12Z)-2OH(9,10)); PC(20:3(5Z,8Z,11Z)/18:1(12Z)-O(9S,10R)); PC(20:3(5Z,8Z,11Z)/18:1(9Z)-O(12,13)); PC(20:3(5Z,8Z,11Z)/18:2(10E,12Z)+=O(9)); PC(20:3(5Z,8Z,11Z)/18:2(9Z,11E)+=O(13)); PC(20:3(5Z,8Z,11Z)/18:3(10,12,15)-OH(9)); PC(20:3(5Z,8Z,11Z)/18:3(9,11,15)-OH(13)); PC(20:3(5Z,8Z,11Z)/20:3(5Z,11Z,14Z)-O(8,9)); PC(20:3(5Z,8Z,11Z)/20:3(5Z,8Z,11Z)-O(14R,15S)); PC(20:3(5Z,8Z,11Z)/20:3(5Z,8Z,14Z)-O(11S,12R)); PC(20:3(5Z,8Z,11Z)/20:3(6,8,11)-OH(5)); PC(20:3(5Z,8Z,11Z)/20:3(8Z,11Z,14Z)-2OH(5,6)); PC(20:3(5Z,8Z,11Z)/20:3(8Z,11Z,14Z)-O(5,6)); PC(20:3(5Z,8Z,11Z)/20:4(5E,8Z,12Z,14Z)-OH(11R)); PC(20:3(5Z,8Z,11Z)/20:4(5Z,7E,11Z,14Z)-OH(9)); PC(20:3(5Z,8Z,11Z)/20:4(5Z,8Z,10E,14Z)-OH(12S)); PC(20:3(5Z,8Z,11Z)/20:4(5Z,8Z,11Z,13E)+=O(15)); PC(20:3(5Z,8Z,11Z)/20:4(5Z,8Z,11Z,13E)-OH(15S)); PC(20:3(5Z,8Z,11Z)/20:4(5Z,8Z,11Z,14Z)-OH(16R)); PC(20:3(5Z,8Z,11Z)/20:4(5Z,8Z,11Z,14Z)-OH(17)); PC(20:3(5Z,8Z,11Z)/20:4(5Z,8Z,11Z,14Z)-OH(18R)); PC(20:3(5Z,8Z,11Z)/20:4(5Z,8Z,11Z,14Z)-OH(19S)); PC(20:3(5Z,8Z,11Z)/20:4(5Z,8Z,11Z,14Z)-OH(20)); PC(20:3(5Z,8Z,11Z)/20:4(6E,8Z,11Z,13E)-2OH(5S,15S)); PC(20:3(5Z,8Z,11Z)/20:4(6E,8Z,11Z,14Z)+=O(5)); PC(20:3(5Z,8Z,11Z)/20:4(6E,8Z,11Z,14Z)-OH(5S)); PC(20:3(5Z,8Z,11Z)/20:4(6Z,8E,10E,14Z)-2OH(5S,12R)); PC(20:3(5Z,8Z,11Z)/20:4(7E,9E,11Z,13E)-3OH(5S,6R,15S)); PC(20:3(5Z,8Z,11Z)/20:4(8Z,11Z,14Z,17Z)-2OH(5S,6R)); PC(20:3(5Z,8Z,11Z)/20:5(5Z,8Z,10E,14Z,17Z)-OH(12)); PC(20:3(5Z,8Z,11Z)/20:5(5Z,8Z,11Z,14Z,16E)-OH(18)); PC(20:3(5Z,8Z,11Z)/20:5(5Z,8Z,11Z,14Z,16E)-OH(18R)); PC(20:3(5Z,8Z,11Z)/20:5(6E,8Z,11Z,14Z,17Z)-OH(5)); PC(20:3(5Z,8Z,11Z)/20:5(7Z,9Z,11E,13E,17Z)-3OH(5,6,15)); PC(20:3(5Z,8Z,11Z)/22:5(4Z,7Z,10Z,13Z,19Z)-O(16,17)); PC(20:3(5Z,8Z,11Z)/22:6(4Z,7Z,10Z,12E,16Z,19Z)-OH(14)); PC(20:3(5Z,8Z,11Z)/22:6(4Z,7Z,10Z,13E,15E,19Z)-OH(17)); PC(20:3(5Z,8Z,11Z)/22:6(4Z,7Z,11E,13Z,15E,19Z)-2OH(10S,17)); PC(20:3(5Z,8Z,11Z)/22:6(4Z,8Z,10Z,13Z,16Z,19Z)-OH(7)); PC(20:3(5Z,8Z,11Z)/22:6(5Z,7Z,10Z,13Z,16Z,19Z)-OH(4)); PC(20:3(5Z,8Z,11Z)/22:6(5Z,8E,10Z,13Z,15E,19Z)-2OH(7S, 17S)); PC(20:3(5Z,8Z,11Z)/5-iso PGF2VI); PC(20:3(5Z,8Z,11Z)/6 keto-PGF1alpha); PC(20:3(5Z,8Z,11Z)/LTE4); PC(20:3(5Z,8Z,11Z)/PGD1); PC(20:3(5Z,8Z,11Z)/PGD2); PC(20:3(5Z,8Z,11Z)/PGE1); PC(20:3(5Z,8Z,11Z)/PGE2); PC(20:3(5Z,8Z,11Z)/PGF1alpha); PC(20:3(5Z,8Z,11Z)/PGF2alpha); PC(20:3(5Z,8Z,11Z)/PGJ2); PC(20:3(5Z,8Z,11Z)/TXB2); PC(20:3(5Z,8Z,14Z)-O(11S,12R)/14:0); PC(20:3(5Z,8Z,14Z)-O(11S,12R)/14:1(9Z)); PC(20:3(5Z,8Z,14Z)-O(11S,12R)/15:0); PC(20:3(5Z,8Z,14Z)-O(11S,12R)/16:0); PC(20:3(5Z,8Z,14Z)-O(11S,12R)/16:1(9Z)); PC(20:3(5Z,8Z,14Z)-O(11S,12R)/17:0); PC(20:3(5Z,8Z,14Z)-O(11S,12R)/18:0); PC(20:3(5Z,8Z,14Z)-O(11S,12R)/18:1(11Z)); PC(20:3(5Z,8Z,14Z)-O(11S,12R)/18:1(9Z)); PC(20:3(5Z,8Z,14Z)-O(11S,12R)/18:2(9Z,12Z)); PC(20:3(5Z,8Z,14Z)-O(11S,12R)/18:3(6Z,9Z,12Z)); PC(20:3(5Z,8Z,14Z)-O(11S,12R)/18:3(9Z,12Z,15Z)); PC(20:3(5Z,8Z,14Z)-O(11S,12R)/18:4(6Z,9Z,12Z,15Z)); PC(20:3(5Z,8Z,14Z)-O(11S,12R)/20:0); PC(20:3(5Z,8Z,14Z)-O(11S,12R)/20:1(11Z)); PC(20:3(5Z,8Z,14Z)-O(11S,12R)/20:2(11Z,14Z)); PC(20:3(5Z,8Z,14Z)-O(11S,12R)/20:3(5Z,8Z,11Z)); PC(20:3(5Z,8Z,14Z)-O(11S,12R)/20:3(8Z,11Z,14Z)); PC(20:3(5Z,8Z,14Z)-O(11S,12R)/20:4(5Z,8Z,11Z,14Z)); PC(20:3(5Z,8Z,14Z)-O(11S,12R)/20:4(8Z,11Z,14Z,17Z)); PC(20:3(5Z,8Z,14Z)-O(11S,12R)/20:5(5Z,8Z,11Z,14Z,17Z)); PC(20:3(5Z,8Z,14Z)-O(11S,12R)/22:0); PC(20:3(5Z,8Z,14Z)-O(11S,12R)/22:1(13Z)); PC(20:3(5Z,8Z,14Z)-O(11S,12R)/22:2(13Z,16Z)); PC(20:3(5Z,8Z,14Z)-O(11S,12R)/22:3(10Z,13Z,16Z)); PC(20:3(5Z,8Z,14Z)-O(11S,12R)/22:4(7Z,10Z,13Z,16Z)); PC(20:3(5Z,8Z,14Z)-O(11S,12R)/22:5(4Z,7Z,10Z,13Z,16Z)); PC(20:3(5Z,8Z,14Z)-O(11S,12R)/22:5(7Z,10Z,13Z,16Z,19Z)); PC(20:3(5Z,8Z,14Z)-O(11S,12R)/22:6(4Z,7Z,10Z,13Z,16Z,19Z)); PC(20:3(5Z,8Z,14Z)-O(11S,12R)/24:0); PC(20:3(5Z,8Z,14Z)-O(11S,12R)/24:1(15Z)); PC(20:3(5Z,8Z,14Z)-O(11S,12R)/2:0); PC(20:3(5Z,8Z,14Z)-O(11S,12R)/DiMe(11,3)); PC(20:3(5Z,8Z,14Z)-O(11S,12R)/DiMe(11,5)); PC(20:3(5Z,8Z,14Z)-O(11S,12R)/DiMe(13,5)); PC(20:3(5Z,8Z,14Z)-O(11S,12R)/DiMe(9,3)); PC(20:3(5Z,8Z,14Z)-O(11S,12R)/DiMe(9,5)); PC(20:3(5Z,8Z,14Z)-O(11S,12R)/P-16:0); PC(20:3(5Z,8Z,14Z)-O(11S,12R)/P-18:0); PC(20:3(5Z,8Z,14Z)-O(11S,12R)/P-18:1(11Z)); PC(20:3(5Z,8Z,14Z)-O(11S,12R)/P-18:1(9Z)); PC(20:3(6,8,11)-OH(5)/14:0); PC(20:3(6,8,11)-OH(5)/14:1(9Z)); PC(20:3(6,8,11)-OH(5)/15:0); PC(20:3(6,8,11)-OH(5)/16:0); PC(20:3(6,8,11)-OH(5)/16:1(9Z)); PC(20:3(6,8,11)-OH(5)/17:0); PC(20:3(6,8,11)-OH(5)/18:0); PC(20:3(6,8,11)-OH(5)/18:1(11Z)); PC(20:3(6,8,11)-OH(5)/18:1(9Z)); PC(20:3(6,8,11)-OH(5)/18:2(9Z,12Z)); PC(20:3(6,8,11)-OH(5)/18:3(6Z,9Z,12Z)); PC(20:3(6,8,11)-OH(5)/18:3(9Z,12Z,15Z)); PC(20:3(6,8,11)-OH(5)/18:4(6Z,9Z,12Z,15Z)); PC(20:3(6,8,11)-OH(5)/20:0); PC(20:3(6,8,11)-OH(5)/20:1(11Z)); PC(20:3(6,8,11)-OH(5)/20:2(11Z,14Z)); PC(20:3(6,8,11)-OH(5)/20:3(5Z,8Z,11Z)); PC(20:3(6,8,11)-OH(5)/20:3(8Z,11Z,14Z)); PC(20:3(6,8,11)-OH(5)/20:4(5Z,8Z,11Z,14Z)); PC(20:3(6,8,11)-OH(5)/20:4(8Z,11Z,14Z,17Z)); PC(20:3(6,8,11)-OH(5)/20:5(5Z,8Z,11Z,14Z,17Z)); PC(20:3(6,8,11)-OH(5)/22:0); PC(20:3(6,8,11)-OH(5)/22:1(13Z)); PC(20:3(6,8,11)-OH(5)/22:2(13Z,16Z)); PC(20:3(6,8,11)-OH(5)/22:3(10Z,13Z,16Z)); PC(20:3(6,8,11)-OH(5)/22:4(7Z,10Z,13Z,16Z)); PC(20:3(6,8,11)-OH(5)/22:5(4Z,7Z,10Z,13Z,16Z)); PC(20:3(6,8,11)-OH(5)/22:5(7Z,10Z,13Z,16Z,19Z)); PC(20:3(6,8,11)-OH(5)/22:6(4Z,7Z,10Z,13Z,16Z,19Z)); PC(20:3(6,8,11)-OH(5)/24:0); PC(20:3(6,8,11)-OH(5)/24:1(15Z)); PC(20:3(6,8,11)-OH(5)/2:0); PC(20:3(6,8,11)-OH(5)/DiMe(11,3)); PC(20:3(6,8,11)-OH(5)/DiMe(11,5)); PC(20:3(6,8,11)-OH(5)/DiMe(13,5)); PC(20:3(6,8,11)-OH(5)/DiMe(9,3))